Membrane Lipid Metabolism in Catenibacterium mitsuokai DSM 15897
Subsystem of EMBL GEMs Catenibacterium mitsuokai DSM 15897, a genome-scale metabolic model of Catenibacterium mitsuokai DSM 15897. It holds 45 reactions and 9 genes.
The model file names no subsystems; reactions are grouped by the subsystem or pathway that their identifiers have in BiGG, VMH, KEGG or MetaCyc, so a group may be only a fragment of its pathway.

1. Acyl-CoA dehydrogenase (hexanoyl-CoA) (ACOAD2f), EC 1.3.99.3
   FAD + Hexanoyl-CoA (n-C6:0CoA) <-> FADH2 + Trans-Hex-2-enoyl-CoA  (cytosol)

2. 3-hydroxyacyl-CoA dehydratase (3-hydroxyhexanoyl-CoA) (ECOAH2), EC 4.2.1.74
   (S)-3-Hydroxyhexanoyl-CoA <-> H2O + Trans-Hex-2-enoyl-CoA  (cytosol)
   Genes: WP_006506417.1

3. Acyl-CoA dehydrogenase (octanoyl-CoA) (ACOAD3f), EC 1.3.99.3
   FAD + Octanoyl-CoA (n-C8:0CoA) <-> FADH2 + Trans-Oct-2-enoyl-CoA  (cytosol)

4. 3-hydroxyacyl-CoA dehydratase (3-hydroxyoctanoyl-CoA) (ECOAH3), EC 4.2.1.74
   (S)-3-Hydroxyoctanoyl-CoA <-> H2O + Trans-Oct-2-enoyl-CoA  (cytosol)
   Genes: WP_006506417.1

5. Acyl-CoA dehydrogenase (dodecanoyl-CoA) (ACOAD5f), EC 1.3.99.3
   Dodecanoyl-CoA (n-C12:0CoA) + FAD -> Trans-Dodec-2-enoyl-CoA + FADH2  (cytosol)

6. 3-hydroxyacyl-CoA dehydratase (3-hydroxydodecanoyl-CoA) (ECOAH5), EC 4.2.1.74
   (S)-3-Hydroxydodecanoyl-CoA <-> Trans-Dodec-2-enoyl-CoA + H2O  (cytosol)
   Genes: WP_006506417.1

7. Acyl-CoA dehydrogenase (tetradecanoyl-CoA) (ACOAD6f), EC 1.3.99.3
   FAD + Tetradecanoyl-CoA (n-C14:0CoA) <-> FADH2 + Trans-Tetradec-2-enoyl-CoA  (cytosol)

8. 3-cis-2-trans-enoyl-CoA isomerase (CTECOAI6), EC 5.3.3.8
   Tetradecenoyl-CoA (n-C14:1CoA) <-> Trans-Tetradec-2-enoyl-CoA  (cytosol)
   Genes: WP_006506417.1

9. 3-hydroxyacyl-CoA dehydratase (3-hydroxytetradecanoyl-CoA) (ECOAH6), EC 4.2.1.74
   (S)-3-Hydroxytetradecanoyl-CoA <-> H2O + Trans-Tetradec-2-enoyl-CoA  (cytosol)
   Genes: WP_006506417.1

10. 3-cis-2-trans-enoyl-CoA isomerase (CTECOAI7), EC 5.3.3.8
   Hexadecenoyl-CoA (n-C16:1CoA) <-> Trans-Hexadec-2-enoyl-CoA  (cytosol)
   Genes: WP_006506417.1

11. Acyl-CoA dehydrogenase (hexadecanoyl-CoA) (ACOAD7f), EC 1.3.99.3
   FAD + Palmitoyl-CoA (n-C16:0CoA) <-> FADH2 + Trans-Hexadec-2-enoyl-CoA  (cytosol)

12. 3-hydroxyacyl-CoA dehydratase (3-hydroxyhexadecanoyl-CoA) (ECOAH7), EC 4.2.1.74
   (S)-3-Hydroxyhexadecanoyl-CoA <-> H2O + Trans-Hexadec-2-enoyl-CoA  (cytosol)
   Genes: WP_006506417.1

13. 3-cis-2-trans-enoyl-CoA isomerase (CTECOAI8), EC 5.3.3.8
   Octadecenoyl-CoA (n-C18:1CoA) <-> Trans-Octadec-2-enoyl-CoA  (cytosol)
   Genes: WP_006506417.1

14. 3-hydroxyacyl-CoA dehydratase (3-hydroxyoctadecanoyl-CoA) (ECOAH8), EC 4.2.1.134
   (S)-3-Hydroxyoctadecanoyl-CoA <-> H2O + Trans-Octadec-2-enoyl-CoA  (cytosol)
   Genes: WP_006506417.1

15. Acetyl-CoA C-acyltransferase (hexanoyl-CoA) (r) (ACACT3r), EC 2.3.1.9
   Acetyl-CoA + Hexanoyl-CoA (n-C6:0CoA) <-> 3-Oxooctanoyl-CoA + CoA  (cytosol)

16. 3-hydroxyacyl-CoA dehydrogenase (3-oxooctanoyl-CoA) (HACD3), EC 1.1.1.35
   3-Oxooctanoyl-CoA + H+ + NADH <-> (S)-3-Hydroxyoctanoyl-CoA + NAD+  (cytosol)
   Genes: WP_006506417.1

17. 3-hydroxyacyl-CoA dehydrogenase (3-oxooctanoyl-CoA) (HACD3i), EC 1.1.1.35
   (S)-3-Hydroxyoctanoyl-CoA + NAD+ -> 3-Oxooctanoyl-CoA + H+ + NADH  (cytosol)
   Genes: WP_006506417.1

18. Acetyl-CoA C-acyltransferase (octanoyl-CoA) (r) (ACACT4r), EC 2.3.1.9
   Acetyl-CoA + Octanoyl-CoA (n-C8:0CoA) <-> 3-Oxodecanoyl-CoA + CoA  (cytosol)

19. 3-hydroxyacyl-CoA dehydrogenase (3-oxodecanoyl-CoA) (HACD4), EC 1.1.1.35
   3-Oxodecanoyl-CoA + H+ + NADH <-> (S)-3-Hydroxydecanoyl-CoA + NAD+  (cytosol)
   Genes: WP_006506417.1

20. 3-hydroxyacyl-CoA dehydratase (3-hydroxydecanoyl-CoA) (ECOAH4), EC 4.2.1.74
   (S)-3-Hydroxydecanoyl-CoA <-> Trans-Dec-2-enoyl-CoA + H2O  (cytosol)
   Genes: WP_006506417.1

21. Acyl-CoA dehydrogenase (decanoyl-CoA) (ACOAD4f), EC 1.3.99.3
   Decanoyl-CoA (n-C10:0CoA) + FAD <-> Trans-Dec-2-enoyl-CoA + FADH2  (cytosol)

22. 3-hydroxyacyl-CoA dehydrogenase (3-oxodecanoyl-CoA) (HACD4i), EC 1.1.1.35
   (S)-3-Hydroxydecanoyl-CoA + NAD+ -> 3-Oxodecanoyl-CoA + H+ + NADH  (cytosol)
   Genes: WP_006506417.1

23. Acetyl-CoA C-acyltransferase (decanoyl-CoA) (r) (ACACT5r), EC 2.3.1.9
   3-Oxododecanoyl-CoA + CoA -> Acetyl-CoA + Decanoyl-CoA (n-C10:0CoA)  (cytosol)

24. Acetyl-CoA C-acyltransferase (dodecanoyl-CoA) (r) (ACACT6r), EC 2.3.1.9
   Acetyl-CoA + Dodecanoyl-CoA (n-C12:0CoA) <-> 3-Oxotetradecanoyl-CoA + CoA  (cytosol)

25. 3-hydroxyacyl-CoA dehydrogenase (3-oxotetradecanoyl-CoA) (HACD6), EC 1.1.1.35
   3-Oxotetradecanoyl-CoA + H+ + NADH <-> (S)-3-Hydroxytetradecanoyl-CoA + NAD+  (cytosol)
   Genes: WP_006506417.1

26. 3-hydroxyacyl-CoA dehydrogenase (3-oxotetradecanoyl-CoA) (HACD6i), EC 1.1.1.35
   (S)-3-Hydroxytetradecanoyl-CoA + NAD+ -> 3-Oxotetradecanoyl-CoA + H+ + NADH  (cytosol)
   Genes: WP_006506417.1

27. Acetyl-CoA C-acyltransferase (tetradecanoyl-CoA) (r) (ACACT7r), EC 2.3.1.9
   Acetyl-CoA + Tetradecanoyl-CoA (n-C14:0CoA) <-> 3-Oxohexadecanoyl-CoA + CoA  (cytosol)

28. 3-hydroxyacyl-CoA dehydrogenase (3-oxohexadecanoyl-CoA) (HACD7), EC 1.1.1.35
   3-Oxohexadecanoyl-CoA + H+ + NADH <-> (S)-3-Hydroxyhexadecanoyl-CoA + NAD+  (cytosol)
   Genes: WP_006506417.1

29. 3-hydroxyacyl-CoA dehydrogenase (3-oxohexadecanoyl-CoA) (HACD7i), EC 1.1.1.35
   (S)-3-Hydroxyhexadecanoyl-CoA + NAD+ -> 3-Oxohexadecanoyl-CoA + H+ + NADH  (cytosol)
   Genes: WP_006506417.1

30. Acetyl-CoA acyltransferase (hexadecanoyl-CoA), (r) (ACACT8r)
   3-Oxooctadecanoyl-CoA + CoA <-> Acetyl-CoA + Palmitoyl-CoA (n-C16:0CoA)  (cytosol)

31. Acetyl-CoA carboxylase (ACCOAC), EC 6.4.1.2
   Acetyl-CoA + ATP + Bicarbonate -> ADP + H+ + Malonyl-CoA + Phosphate  (cytosol)
   Genes: accB [WP_006504255_1] and NQ499_RS02080 [WP_006504256_1] and accD [WP_006504257_1] and NQ499_RS02070 [WP_006504258_1]

32. Malonyl-CoA-ACP transacylase (MCOATA), EC 2.3.1.86
   Acyl carrier protein + Malonyl-CoA <-> CoA + Malonyl-[acyl-carrier protein]  (cytosol)
   Genes: acpP [WP_006504254_1] and fabD [WP_006504262_1]

33. Beta-ketoacyl-ACP synthase (KAS14), EC 2.3.1.86
   Acetyl-ACP + H+ + Malonyl-[acyl-carrier protein] -> Acyl carrier protein + Acetoacetyl-ACP + CO2  (cytosol)
   Genes: NQ499_RS02065 [WP_006504259_1] or fabF [WP_040389517_1]

34. Acetyl-CoA ACP transacylase (ACOATA), EC 2.3.1.86
   Acyl carrier protein + Acetyl-CoA <-> Acetyl-ACP + CoA  (cytosol)
   Genes: NQ499_RS02065 [WP_006504259_1] or fabF [WP_040389517_1] or (acpP [WP_006504254_1] and NQ499_RS02065 [WP_006504259_1])

35. Beta-ketoacyl-ACP synthase (2) (KAS15), EC 2.3.1.180
   Acetyl-CoA + H+ + Malonyl-[acyl-carrier protein] -> Acetoacetyl-ACP + CO2 + CoA  (cytosol)
   Genes: NQ499_RS02065 [WP_006504259_1] or fabF [WP_040389517_1]

36. Malonyl-ACP decarboxylase (MACPD), EC 4.1.1.87
   H+ + Malonyl-[acyl-carrier protein] -> Acetyl-ACP + CO2  (cytosol)
   Genes: NQ499_RS02065 [WP_006504259_1] or fabF [WP_040389517_1]

37. 3-hydroxyacyl-CoA dehydratase (3-hydroxybutanoyl-CoA) (ECOAH1), EC 4.2.1.55
   (S)-3-Hydroxybutanoyl-CoA <-> Crotonoyl-CoA + H2O  (cytosol)
   Genes: WP_006506417.1

38. 3-hydroxyacyl-CoA dehydrogenase (acetoacetyl-CoA) (HACD1), EC 1.1.1.35
   Acetoacetyl-CoA + H+ + NADH <-> (S)-3-Hydroxybutanoyl-CoA + NAD+  (cytosol)
   Genes: WP_006506417.1

39. 3-hydroxyacyl-CoA dehydrogenase (acetoacetyl-CoA) (HACD1i), EC 1.1.1.35
   (S)-3-Hydroxybutanoyl-CoA + NAD+ -> Acetoacetyl-CoA + H+ + NADH  (cytosol)
   Genes: WP_006506417.1

40. 3-hydroxyacyl-CoA dehydrogenase (3-oxohexanoyl-CoA) (HACD2), EC 1.1.1.35
   3-Oxohexanoyl-CoA + H+ + NADH <-> (S)-3-Hydroxyhexanoyl-CoA + NAD+  (cytosol)
   Genes: WP_006506417.1

41. 3-hydroxyacyl-CoA dehydrogenase (3-oxohexanoyl-CoA) (HACD2i), EC 1.1.1.35
   (S)-3-Hydroxyhexanoyl-CoA + NAD+ -> 3-Oxohexanoyl-CoA + H+ + NADH  (cytosol)
   Genes: WP_006506417.1

42. 3-hydroxyacyl-CoA dehydrogenase (3-oxododecanoyl-CoA) (HACD5), EC 1.1.1.35
   3-Oxododecanoyl-CoA + H+ + NADH <-> (S)-3-Hydroxydodecanoyl-CoA + NAD+  (cytosol)
   Genes: WP_006506417.1

43. 3-hydroxyacyl-CoA dehydrogenase (3-oxododecanoyl-CoA) (HACD5i), EC 1.1.1.35
   (S)-3-Hydroxydodecanoyl-CoA + NAD+ -> 3-Oxododecanoyl-CoA + H+ + NADH  (cytosol)
   Genes: WP_006506417.1

44. 3-hydroxyacyl-CoA dehydrogenase (3-oxooctadecanoyl-CoA), peroxisomal (HACD8), EC 1.1.1.35
   3-Oxooctadecanoyl-CoA + H+ + NADH <-> (S)-3-Hydroxyoctadecanoyl-CoA + NAD+  (cytosol)
   Genes: WP_006506417.1

45. 3-hydroxyacyl-CoA dehydrogenase (3-oxooctadecanoyl-CoA) (HACD8i), EC 1.1.1.35
   (S)-3-Hydroxyoctadecanoyl-CoA + NAD+ -> 3-Oxooctadecanoyl-CoA + H+ + NADH  (cytosol)
   Genes: WP_006506417.1